One subsystem of 59310.0 (lanl/friendlyNets), a genome-scale metabolic model of Streptococcus macedonicus: 9 reactions and 4 genes.
The model file names no subsystems; reactions are grouped by the subsystem or pathway that their identifiers have in BiGG, VMH, KEGG or MetaCyc, so a group may be only a fragment of its pathway.

reaction | equation | compartment | EC | gene rule | PMID
rxn41452_c0 | S-Adenosyl-L-methionine + Malonyl-acyl-carrierprotein- => S-Adenosyl-homocysteine + Malonyl-acp-methyl-ester | cytosol | 2.1.1.197 | - | -
3-oxo-glutaryl-[acp] methyl ester synthase | Malonyl-acp-methyl-ester + Malonyl-acyl-carrierprotein- <=> CO2 + ACP + 3-Ketoglutaryl-ACP-methyl-ester | cytosol | - | WP_265643928.1 | -
3-oxo-glutaryl-[acp] methyl ester reductase | 3-Ketoglutaryl-ACP-methyl-ester + NADPH + H+ <=> 3-Hydroxyglutaryl-ACP-methyl-ester + NADP | cytosol | 1.1.1.100 | fabG [WP_014293988.1] | -
RXN-11477 | 3-Hydroxyglutaryl-ACP-methyl-ester => Enoylglutaryl-ACP-methyl-esters + H2O | cytosol | 4.2.1.59 | fabZ [WP_009853419.1] | -
RXN-11478 | NADPH + H+ + Enoylglutaryl-ACP-methyl-esters => Glutaryl-ACP-methyl-esters + NADP | cytosol | 1.3.1.10 | - | -
RXN-11479 | Malonyl-acyl-carrierprotein- + Glutaryl-ACP-methyl-esters => CO2 + ACP + 3-Ketopimeloyl-ACP-methyl-esters | cytosol | 2.3.1.41 | - | -
3-oxo-pimeloyl-[acp] methyl ester reductase | 3-Ketopimeloyl-ACP-methyl-esters + NADPH + H+ <=> NADP + 3-hydroxypimeloyl-ACP-methyl-esters | cytosol | 1.1.1.100 | WP_252531523.1 or fabG [WP_014293988.1] | -
RXN-11481 | 3-hydroxypimeloyl-ACP-methyl-esters => Enoylpimeloyl-ACP-methyl-esters + H2O | cytosol | 4.2.1.59 | fabZ [WP_009853419.1] | -
RXN-11482 | NADPH + H+ + Enoylpimeloyl-ACP-methyl-esters => NADP + O-[S-(6-methoxycarbonylhexanoyl)pantetheine-4'-phosphoryl]-L-serine(1-) residue | cytosol | 1.3.1.10 | - | -

Genes: fabG, fabZ, WP_265643928.1, WP_252531523.1

Subsystem: biotin biosynthesis I